De Novo Triacylglycerol Biosynthesis TG(i-24:0/19:0/i-15:0) (SMP0042703, PW043607)

Organism: Homo sapiens
Category: Metabolite Pathway / Metabolic

Summary
A triglyceride (TG, triacylglycerol, TAG, or triacylglyceride) is an ester derived from glycerol and three fatty acids. Triglycerides are the main constituents of body fat in humans and other animals, as well as vegetable fat. They are also present in the blood to enable the bidirectional transference of adipose fat and blood glucose from the liver, and are a major component of human skin oils. (Wikipedia) De novo biosynthesis of triglycerides is also known as the phosphatidic acid pathway, and it is mainly associated with the liver and adipose tissue. All membrane-localized enzymes are coloured dark green in the image. First, dihydroxyacetone phosphate (or glycerone phosphate) from glycolysis is used by the cytosolic enzyme glycerol-3-phosphate dehydrogenase [NAD(+)] to synthesize sn-glycerol 3-phosphate. Second, the mitochondrial outer membrane enzyme glycerol-3-phosphate acyltransferase esterifies an acyl-group to the sn-1 position of sn-glycerol 3-phosphate to form 1-acyl-sn-glycerol 3-phosphate (lysophosphatidic acid or LPA). The next three steps are localized to the endoplasmic reticulum membrane. The enzyme 1-acyl-sn-glycerol-3-phosphate acyltransferase converts LPA into phosphatidic acid (1,2-diacyl-sn-glycerol 3-phosphate) by esterifying an acyl-group to the sn-2 position of the glycerol backbone. Next, magnesium-dependent phosphatidate phosphatase catalyzes the conversion of phosphatidic acid into diacylglycerol. Last, the enzyme diacylglycerol O-acyltransferase synthesizes triacylglycerol from diacylglycerol and a fatty acyl-CoA.

Proteins
Glycerol-3-phosphate acyltransferase 1, mitochondrial (GPAM, Q9HCL2); Glycerol-3-phosphate dehydrogenase [NAD(+)], cytoplasmic (GPD1, P21695); 1-acyl-sn-glycerol-3-phosphate acyltransferase alpha (AGPAT1, Q99943); Diacylglycerol O-acyltransferase 1 (DGAT1, O75907); Phosphatidate phosphatase LPIN1 (LPIN1, Q14693)

Metabolites
Coenzyme A; DG(i-24:0/19:0/0:0); Dihydroxyacetone phosphate; Glycerol 3-phosphate; Hydrogen Ion; Isopentadecanoyl-CoA; Isotetracosanoyl-CoA; LPA(i-24:0/0:0); NAD; NADH; Nonadecanoyl-CoA; PA(i-24:0/19:0); Phosphate; TG(i-24:0/19:0/i-15:0); Water

Steps
1. NADH + Dihydroxyacetone phosphate + Hydrogen Ion => NAD + Glycerol 3-phosphate; catalyst: Glycerol-3-phosphate dehydrogenase [NAD(+)], cytoplasmic (GPD1)
2. Isotetracosanoyl-CoA + Glycerol 3-phosphate => Coenzyme A + LPA(i-24:0/0:0); catalyst: Glycerol-3-phosphate acyltransferase 1, mitochondrial (GPAM)
3. Nonadecanoyl-CoA + LPA(i-24:0/0:0) => Coenzyme A + PA(i-24:0/19:0); catalyst: 1-acyl-sn-glycerol-3-phosphate acyltransferase alpha (AGPAT1)
4. Water + PA(i-24:0/19:0) => DG(i-24:0/19:0/0:0) + Phosphate; catalyst: Phosphatidate phosphatase LPIN1 (LPIN1)
5. DG(i-24:0/19:0/0:0) + Isopentadecanoyl-CoA => Coenzyme A + TG(i-24:0/19:0/i-15:0); catalyst: Diacylglycerol O-acyltransferase 1 (DGAT1)

Linked pathways
Glycolysis via Dihydroxyacetone phosphate

References
PMID 18238778, PMID 21873652, PMID 16214399, PMID 8944226, PMID 24549054, PMID 7772607, PMID 14702039, PMID 17974005